bsubtilis (hollowjellyfish0405/GEM-Analysis-gapseq-AlphaGEM-Zebrafish): choline biosynthesis III
Organism: an organism or community that the file does not name
7 reactions and 2 genes.

- CDPcholine + 1,2-Diacyl-sn-glycerol => H+ + CMP + Lecithin in the cytosol. CDP-choline:1,2-diacyl-sn-glycerol cholinephosphotransferase (EC 2.7.8.2, 2.7.8.16), encoded by sp_O34753_O34753.
- H2O + Lecithin <=> Choline + 1,2-diacyl-sn-glycerol 3-phosphate in the cytosol. Phosphatidylcholine phosphatidohydrolase (EC 3.1.4.4), encoded by sp_P42251_P42251.
- H2O + H+ + Phosphatidylethanolamine => Aminoethanol + 1,2-diacyl-sn-glycerol 3-phosphate in the cytosol. Phosphatidylethanolamine phosphatidohydrolase (EC 3.1.4.4), encoded by sp_P42251_P42251.
- CDPcholine + 1-Alkyl-2-acetyl-sn-glycerol <=> H+ + CMP + 2-Acetyl-1-alkyl-sn-glycero-3-phosphocholine in the cytosol. CDP-choline:1-alkyl-2-acetylglycerol cholinephosphotransferase (EC 2.7.8.2, 2.7.8.16), encoded by sp_O34753_O34753.
- 1,2-Diacyl-sn-glycerol + CMP-2-trimethylaminoethylphosphonate <=> H+ + CMP + Diacylglyceryl-2-trimethylaminoethylphosphonate in the cytosol. CMP-N-trimethyl-2-aminoethylphosphonate:1,2-diacylglycerol cholinephosphotransferase (EC 2.7.8.2, 2.7.8.16), encoded by sp_O34753_O34753.
- H2O + H+ + Plasmenylethanolamine => Aminoethanol + 2-Acyl-1-(1-alkenyl)-sn-glycero-3-phosphate in the cytosol. rxn07262 (EC 3.1.4.4), encoded by sp_P42251_P42251.
- CDPcholine + 1-Alkyl-2-acylglycerol <=> H+ + CMP + 1-Radyl-2-acyl-sn-glycero-3-phosphocholine in the cytosol. rxn07266 (EC 2.7.8.2, 2.7.8.16), encoded by sp_O34753_O34753.